Latilactobacillus_fuchuensis_ELA214068_testmultiplegenomes (TheMEMOLab/SalmonMicrobialGenomeAtlas_SMGA): Alanine and aspartate metabolism
Organism: Latilactobacillus fuchuensis
9 reactions and 10 genes.

1. aspartase racemase (ASPR), EC 5.1.1.13
   D-aspartate <=> L-aspartate  (cytosol)
   Genes: Latilactobacillus_fuchuensis_ELA214068__testmultiplegenomes.RAST.CDS.368

2. Asparagine Synthase (Glutamine-Hydrolysing) (ASNS1), EC 6.3.5.4
   L-aspartate + ATP + L-glutamine + Water => AMP + L-asparagine + L-glutamate + proton + Diphosphate  (cytosol)
   Genes: Latilactobacillus_fuchuensis_ELA214068__testmultiplegenomes.RAST.CDS.1010

3. L-Asparagine Amidohydrolase / Cyanoamino Acid Metabolism / Nitrogen Metabolism Ec:3.5.1.1 Ec:3.5.1.38 (r0127)
   L-asparagine + Water => L-aspartate + Ammonium  (cytosol)
   Genes: Latilactobacillus_fuchuensis_ELA214068__testmultiplegenomes.RAST.CDS.1192

4. asparagine synthetase (ASNS2), EC 6.3.1.1, 6.3.5.4
   L-aspartate + ATP + Ammonium => AMP + L-asparagine + proton + Diphosphate  (cytosol)
   Genes: Latilactobacillus_fuchuensis_ELA214068__testmultiplegenomes.RAST.CDS.908

5. L-aspartate 4-carboxy-lyase (L-alanine-forming) (ASP4DC), EC 4.1.1.12
   L-aspartate + proton <=> L-alanine + Carbon dioxide  (cytosol)
   Genes: Latilactobacillus_fuchuensis_ELA214068__testmultiplegenomes.RAST.CDS.422

6. Alanine Racemase (ALAR), EC 5.1.1.1
   L-alanine <=> D-alanine  (cytosol)
   Genes: Latilactobacillus_fuchuensis_ELA214068__testmultiplegenomes.RAST.CDS.658 or Latilactobacillus_fuchuensis_ELA214068__testmultiplegenomes.RAST.CDS.368

7. D-alanine--D-alanine ligase (EC 6.3.2.4) (ALAALA)
   2 D-alanine + ATP => ADP + D-Alanyl-D-alanine + proton + hydrogenphosphate  (cytosol)
   Genes: Latilactobacillus_fuchuensis_ELA214068__testmultiplegenomes.RAST.CDS.754

8. L-aspartase (ASPT), EC 4.3.1.1
   L-aspartate => Fumarate + Ammonium  (cytosol)
   Genes: Latilactobacillus_fuchuensis_ELA214068__testmultiplegenomes.RAST.CDS.774

9. Aspartate Transaminase (ASPTA), EC 2.6.1.1
   2-Oxoglutarate + L-aspartate <=> L-glutamate + Oxaloacetate  (cytosol)
   Genes: Latilactobacillus_fuchuensis_ELA214068__testmultiplegenomes.RAST.CDS.1422 or Latilactobacillus_fuchuensis_ELA214068__testmultiplegenomes.RAST.CDS.1290